One subsystem of Path2Models BMID000000141547, a genome-scale metabolic model of Bacillus subtilis subsp. subtilis str. RO-NN-1: 63 reactions and 46 genes.
The model assigns no subsystems; reactions are grouped by the KEGG pathway of their KEGG reaction, so a group may be only a fragment of its pathway. Arrows are two-way because the pipeline did not curate directions.

1. ATP:UMP phosphotransferase, EC 2.7.4.14, 2.7.4.22, 2.7.4.25, 2.7.4.4
   UDP + ADP <-> ATP + UMP(2-)  (intracellular)
   Genes: I33_1838 or I33_2351
   KEGG R00158

2. UMP:diphosphate phospho-alpha-D-ribosyltransferase, EC 2.4.2.9
   uracil + 5-phosphoribosyl diphosphate <-> diphosphate(3-) + UMP(2-)  (intracellular)
   Genes: I33_1734 or I33_3832
   KEGG R00966

3. Orotidine-5'-phosphate:diphosphate phospho-alpha-D-ribosyl-transferase, EC 2.4.2.10
   orotate + 5-phosphoribosyl diphosphate <-> diphosphate(3-) + orotidine 5'-phosphate(3-)  (intracellular)
   Genes: I33_1743
   KEGG R01870

4. orotidine-5'-phosphate carboxy-lyase (UMP-forming), EC 4.1.1.23
   H(+) + orotidine 5'-phosphate(3-) <-> CO(2) + UMP(2-)  (intracellular)
   Genes: I33_1742
   KEGG R00965

5. ATP:uridine 5'-phosphotransferase, EC 2.7.1.48
   H(+) + ADP + UMP(2-) <-> uridine + ATP  (intracellular)
   Genes: I33_2775
   KEGG R00964

6. UTP:uridine 5'-phosphotransferase, EC 2.7.1.48
   2 H(+) + UDP + UMP(2-) <-> UTP (3-) + uridine  (intracellular)
   Genes: I33_2775
   KEGG R00967

7. GTP:uridine 5'-phosphotransferase, EC 2.7.1.48
   H(+) + uridine + GTP <-> H(+) + GDP(2-) + UMP(2-)  (intracellular)
   Genes: I33_2775
   KEGG R00968

8. GTP:cytidine 5'-phosphotransferase, EC 2.7.1.-, 2.7.1.48
   H(+) + cytidine + GTP <-> H(+) + GDP(2-) + CMP  (intracellular)
   Genes: I33_2775
   KEGG R00517

9. ITP:uridine 5'-phosphotransferase, EC 2.7.1.48
   2 H(+) + UMP(2-) + IDP <-> uridine + ITP(3-)  (intracellular)
   Genes: I33_2775
   KEGG R00970

10. ITP:cytidine 5'-phosphotransferase, EC 2.7.1.48
   2 H(+) + CMP + IDP <-> cytidine + ITP(3-)  (intracellular)
   Genes: I33_2775
   KEGG R00962

11. ATP:cytidine 5'-phosphotransferase, EC 2.7.1.-, 2.7.1.48, 2.7.1.76
   H(+) + CMP + ADP <-> ATP + cytidine  (intracellular)
   Genes: I33_2775
   KEGG R00513

12. UTP:cytidine 5'-phosphotransferase, EC 2.7.1.48
   2 H(+) + UDP + CMP <-> UTP (3-) + cytidine  (intracellular)
   Genes: I33_2775
   KEGG R00516

13. dATP:cytidine 5'-phosphotransferase, EC 2.7.1.48
   H(+) + CMP + dADP <-> dATP + cytidine  (intracellular)
   Genes: I33_2775
   KEGG R01548

14. dGTP:cytidine 5'-phosphotransferase, EC 2.7.1.48
   2 H(+) + CMP + dGDP <-> cytidine + dGTP(3-)  (intracellular)
   Genes: I33_2775
   KEGG R02091

15. dTTP:cytidine 5'-phosphotransferase, EC 2.7.1.48
   2 H(+) + dTDP + CMP <-> cytidine + dTTP(3-)  (intracellular)
   Genes: I33_2775
   KEGG R02096

16. dCTP:cytidine 5'-phosphotransferase, EC 2.7.1.48
   2 H(+) + CMP + dCDP <-> cytidine + dCTP(3-)  (intracellular)
   Genes: I33_2775
   KEGG R02371

17. dUTP:cytidine 5'-phosphotransferase, EC 2.7.1.48
   2 H(+) + CMP + dUDP <-> cytidine + dUTP(3-)  (intracellular)
   Genes: I33_2775
   KEGG R02372

18. Cytidine aminohydrolase, EC 3.5.4.5
   H(+) + H2O + cytidine <-> NH4(+) + uridine  (intracellular)
   Genes: I33_2614
   KEGG R01878

19. UTP:ammonia ligase (ADP-forming), EC 6.3.4.2
   2 H(+) + CTP(3-) + ADP + phosphate <-> UTP (3-) + NH4(+) + ATP  (intracellular)
   Genes: I33_3860
   KEGG R00571

20. dCMP aminohydrolase, EC 3.5.4.12, 3.5.4.14
   H(+) + H2O + dCMP(2-) <-> NH4(+) + dUMP  (intracellular)
   Genes: I33_2645
   KEGG R01663

21. dUTP nucleotidohydrolase, EC 3.6.1.19, 3.6.1.23
   H2O + dUTP(3-) <-> H(+) + diphosphate(3-) + dUMP  (intracellular)
   Genes: I33_1972 or I33_2889
   KEGG R02100

22. ATP:dUMP phosphotransferase, EC 2.7.4.14, 2.7.4.22, 2.7.4.25, 2.7.4.4, 2.7.4.9, 2.7.4.-
   dUDP + ADP <-> dUMP + ATP  (intracellular)
   Genes: I33_0039
   KEGG R02098

23. ATP:deoxyuridine 5'-phosphotransferase, EC 2.7.1.21, 2.7.1.76
   H(+) + dUMP + ADP <-> ATP + 2'-deoxyuridine  (intracellular)
   Genes: I33_3850
   KEGG R02099

24. Deoxycytidine aminohydrolase, EC 3.5.4.14, 3.5.4.5
   H(+) + H2O + 2'-deoxycytidine <-> NH4(+) + 2'-deoxyuridine  (intracellular)
   Genes: I33_2614
   KEGG R02485

25. deoxyuridine:orthophosphate 2-deoxy-D-ribosyltransferase, EC 2.4.2.1, 2.4.2.2, 2.4.2.23, 2.4.2.4
   2'-deoxyuridine + phosphate <-> uracil + 2-deoxy-alpha-D-ribose 1-phosphate(2-)  (intracellular)
   Genes: I33_2203
   KEGG R02484

26. 5,10-Methylenetetrahydrofolate:dUMP C-methyltransferase, EC 2.1.1.45
   (6R)-5,10-methylenetetrahydrofolate + dUMP <-> dTMP + dihydrofolate(2-)  (intracellular)
   Genes: I33_1975
   KEGG R02101

27. ATP:dTMP phosphotransferase, EC 2.7.4.12, 2.7.4.9
   dTDP + ADP <-> dTMP + ATP  (intracellular)
   Genes: I33_0039
   KEGG R02094

28. ATP:thymidine 5'-phosphotransferase, EC 2.7.1.21
   H(+) + dTMP + ADP <-> ATP + thymidine  (intracellular)
   Genes: I33_3850
   KEGG R01567

29. UTP:RNA uridylyltransferase, EC 2.7.7.48, 2.7.7.52, 2.7.7.6
   diphosphate(3-) + A 3'-phosphopolynucleotide <-> UTP (3-) + A 3'-phosphopolynucleotide  (intracellular)
   Genes: I33_0137 or I33_0138 or I33_0171 or I33_1756 or I33_3861
   KEGG R00443

30. polyribonucleotide:phosphate uridylyltransferase, EC 2.7.7.8
   UDP + A 3'-phosphopolynucleotide <-> A 3'-phosphopolynucleotide + phosphate  (intracellular)
   Genes: I33_1855
   KEGG R00438

31. CTP:RNA cytidylyltransferase (DNA-directed), EC 2.7.7.48, 2.7.7.6
   A 3'-phosphopolynucleotide + CTP(3-) <-> diphosphate(3-) + A 3'-phosphopolynucleotide  (intracellular)
   Genes: I33_0137 or I33_0138 or I33_0171 or I33_1756 or I33_3861
   KEGG R00442

32. polyribonucleotide:phosphate cytidylyltransferase, EC 2.7.7.8
   CDP + A 3'-phosphopolynucleotide <-> A 3'-phosphopolynucleotide + phosphate  (intracellular)
   Genes: I33_1855
   KEGG R00440

33. Deoxycytidine triphosphate:DNA deoxynucleotidyltransferase (DNA-directed), EC 2.7.7.7
   diphosphate(3-) + DNA <-> dCTP(3-) + DNA  (intracellular)
   Genes: I33_0002 or I33_0025 or I33_0042 or I33_1845 or I33_2640 or I33_2966 or I33_2982
   KEGG R00377

34. dCTP:uridine 5'-phosphotransferase, EC 2.7.1.48
   2 H(+) + dCDP + UMP(2-) <-> uridine + dCTP(3-)  (intracellular)
   Genes: I33_2775
   KEGG R02327

35. ATP:dCDP phosphotransferase, EC 2.7.4.6
   H(+) + ATP + dCDP <-> dCTP(3-) + ADP  (intracellular)
   Genes: I33_2333
   KEGG R02326

36. dATP:uridine 5'-phosphotransferase, EC 2.7.1.48
   H(+) + dADP + UMP(2-) <-> dATP + uridine  (intracellular)
   Genes: I33_2775
   KEGG R01549

37. dGTP:uridine 5'-phosphotransferase, EC 2.7.1.48
   2 H(+) + dGDP + UMP(2-) <-> uridine + dGTP(3-)  (intracellular)
   Genes: I33_2775
   KEGG R01880

38. dTTP:uridine 5'-phosphotransferase, EC 2.7.1.48
   2 H(+) + dTDP + UMP(2-) <-> uridine + dTTP(3-)  (intracellular)
   Genes: I33_2775
   KEGG R02097

39. deoxythymidine triphosphate:DNA deoxynucleotidyltransferase (DNA-directed), EC 2.7.7.7
   diphosphate(3-) + DNA <-> dTTP(3-) + DNA  (intracellular)
   Genes: I33_0002 or I33_0025 or I33_0042 or I33_1845 or I33_2640 or I33_2966 or I33_2982
   KEGG R00378

40. ATP:dTDP phosphotransferase, EC 2.7.4.6
   H(+) + dTDP + ATP <-> dTTP(3-) + ADP  (intracellular)
   Genes: I33_2333
   KEGG R02093

41. dUTP:uridine 5'-phosphotransferase, EC 2.7.1.48
   2 H(+) + dUDP + UMP(2-) <-> uridine + dUTP(3-)  (intracellular)
   Genes: I33_2775
   KEGG R02332

42. ATP:dUDP phosphotransferase, EC 2.7.4.6
   H(+) + ATP + dUDP <-> dUTP(3-) + ADP  (intracellular)
   Genes: I33_2333
   KEGG R02331

43. Uridine triphosphate pyrophosphohydrolase, EC 3.1.3.31, 3.1.4.1, 3.6.1.19, 3.6.1.23, 3.6.1.8, 3.6.1.9
   H(+) + diphosphate(3-) + UMP(2-) <-> UTP (3-) + H2O  (intracellular)
   Genes: I33_2889
   KEGG R00662

44. ATP:UDP phosphotransferase, EC 2.7.4.6
   H(+) + UDP + ATP <-> UTP (3-) + ADP  (intracellular)
   Genes: I33_2333
   KEGG R00156

45. UTP:L-glutamine amido-ligase (ADP-forming), EC 6.3.4.2
   2 H(+) + CTP(3-) + ADP + L-glutamate + phosphate <-> UTP (3-) + H2O + ATP + L-glutamine zwitterion  (intracellular)
   Genes: I33_3860
   KEGG R00573

46. hydrogen-carbonate:L-glutamine amido-ligase (ADP-forming, carbamate-phosphorylating), EC 6.3.5.5
   H2O + 2 ATP + L-glutamine zwitterion + bicarbonate <-> 2 H(+) + carbamoyl phosphate(2-) + 2 ADP + L-glutamate + phosphate  (intracellular)
   Genes: I33_1255 or I33_1256 or I33_1738 or I33_1739
   KEGG R00575

47. carbamoyl-phosphate:L-aspartate carbamoyltransferase, EC 2.1.3.2
   H(+) + N-carbamoyl-L-aspartate(2-) + phosphate <-> carbamoyl phosphate(2-) + L-aspartate(1-)  (intracellular)
   Genes: I33_1736
   KEGG R01397

48. Cytidine:orthophosphate alpha-D-ribosyltransferase, EC 2.4.2.2
   cytidine + phosphate <-> alpha-D-ribose 1-phosphate(2-) + cytosine  (intracellular)
   Genes: I33_4108
   KEGG R02296

49. Cytidine ribohydrolase, EC 3.2.2.1, 3.2.2.3, 3.2.2.8
   H2O + cytidine <-> beta-D-ribose + cytosine  (intracellular)
   Genes: I33_4108
   KEGG R02137

50. (S)-dihydroorotate:fumarate oxidoreductase, EC 1.3.98.1
   orotate + succinate(2-) <-> (S)-dihydroorotate + fumarate(2-)  (intracellular)
   Genes: I33_1741
   KEGG R01867

51. (S)-dihydroorotate amidohydrolase, EC 3.5.2.3
   H2O + (S)-dihydroorotate <-> H(+) + N-carbamoyl-L-aspartate(2-)  (intracellular)
   Genes: I33_1737
   KEGG R01993

52. (S)-dihydroorotate:quinone oxidoreductase, EC 1.3.5.2
   orotate + a quinol <-> a quinone + (S)-dihydroorotate  (intracellular)
   Genes: I33_1741
   KEGG R01868

53. (S)-dihydroorotate:NAD+ oxidoreductase, EC 1.3.1.14, 1.3.3.2, 1.3.99.11
   H(+) + NADH(2-) + orotate <-> (S)-dihydroorotate + NAD(+)  (intracellular)
   Genes: I33_1741
   KEGG R01869

54. ATP:CDP phosphotransferase, EC 2.7.4.3, 2.7.4.6
   H(+) + CDP + ATP <-> CTP(3-) + ADP  (intracellular)
   Genes: I33_2333
   KEGG R00570

55. ATP:CMP phosphotransferase, EC 2.7.4.14, 2.7.4.25, 2.7.4.3
   CDP + ADP <-> ATP + CMP  (intracellular)
   Genes: I33_2351
   KEGG R00512

56. 2',3'-Cyclic UMP 3'-nucleotidohydrolase, EC 3.1.4.16
   H2O + 2',3'-cyclic UMP <-> H(+) + 3'-UMP  (intracellular)
   Genes: I33_0880
   KEGG R03538

57. 2',3'-Cyclic CMP 3'-nucleotidohydrolase, EC 3.1.4.16
   H2O + 2',3'-cyclic CMP <-> H(+) + 3'-CMP  (intracellular)
   Genes: I33_0880
   KEGG R03929

58. 2'-Deoxyuridine 5'-diphosphate:oxidized-thioredoxin 2'-oxidoreductase, EC 1.17.4.1
   thioredoxin + UDP <-> thioredoxin disulfide + H2O + dUDP  (intracellular)
   Genes: I33_1929 or I33_1930
   KEGG R02018

59. NADPH:oxidized-thioredoxin oxidoreductase, EC 1.6.4.5, 1.8.1.9
   H(+) + thioredoxin disulfide + NADPH <-> thioredoxin + NADP(+)  (intracellular)
   Genes: I33_0372 or I33_2359 or I33_3303 or I33_3599
   KEGG R02016

60. 2'-Deoxycytidine diphosphate:oxidized-thioredoxin 2'-oxidoreductase, EC 1.17.4.1
   thioredoxin + CDP <-> thioredoxin disulfide + H2O + dCDP  (intracellular)
   Genes: I33_1929 or I33_1930
   KEGG R02024

61. ATP:dCMP phosphotransferase, EC 2.7.4.14, 2.7.4.25, 2.7.4.-
   dCDP + ADP <-> dCMP(2-) + ATP  (intracellular)
   Genes: I33_2351
   KEGG R01665

62. ATP:deoxycitidine 5'-phosphotransferase, EC 2.7.1.145, 2.7.1.21, 2.7.1.74, 2.7.1.76
   H(+) + dCMP(2-) + ADP <-> ATP + 2'-deoxycytidine  (intracellular)
   Genes: I33_0020
   KEGG R01666

63. dCDP nucleotidohydrolase, EC 3.6.1.12, 3.6.1.15, 3.6.1.19, 3.6.1.6, 3.6.1.9
   H2O + dCDP <-> H(+) + dCMP(2-) + phosphate  (intracellular)
   Genes: I33_2351
   KEGG R01667

Subsystem: Pyrimidine metabolism